A KEGG organism pathway
Organism: Janthinobacterium sp. Marseille (Prokaryotes > Bacteria > Betaproteobacteria > Janthinobacterium)
The steps and any description are KEGG's general ones. This genome's genes are matched to them by orthology.
Only part of this genome's gene assignments is listed here.

## Reactions
Propenoyl-CoA <=> 3-Hydroxypropionyl-CoA. 3-Hydroxypropionyl-CoA <=> Propenoyl-CoA + H2O (R03045, EC 4.2.1.17). Catalysed by enoyl-CoA hydratase: paaG1 (mma_0240).
3-Oxopropanoate => Acetyl-CoA. 3-Oxopropanoate + CoA + NAD+ <=> Acetyl-CoA + CO2 + NADH + H+ (R00705, EC 1.2.1.18, 1.2.1.27). Catalysed by malonate-semialdehyde dehydrogenase (acetylating) / methylmalonate-semialdehyde dehydrogenase: mmsA (mma_3642).
3-Oxopropanoate => Acetyl-CoA. 3-Oxopropanoate + CoA + NADP+ <=> Acetyl-CoA + CO2 + NADPH + H+ (R00706, EC 1.2.1.18). Catalysed by malonate-semialdehyde dehydrogenase (acetylating) / methylmalonate-semialdehyde dehydrogenase: mmsA.
3-Oxopropanoate <=> beta-Alanine. L-Alanine + 3-Oxopropanoate <=> Pyruvate + beta-Alanine (R00907, EC 2.6.1.18). Catalysed by beta-alanine--pyruvate transaminase: mma_2491.
beta-Alanine => Pantothenate. ATP + (R)-Pantoate + beta-Alanine <=> AMP + Diphosphate + Pantothenate (R02473, EC 6.3.2.1). Catalysed by pantoate--beta-alanine ligase: panC (mma_1105).
L-Aspartate => beta-Alanine. L-Aspartate <=> beta-Alanine + CO2 (R00489, EC 4.1.1.11). Catalysed by aspartate 1-decarboxylase: panD (mma_0375).
3-Ureidopropionate <=> beta-Alanine. 3-Ureidopropionate + H2O <=> beta-Alanine + CO2 + Ammonia (R00905, EC 3.5.1.6). Catalysed by beta-ureidopropionase / N-carbamoyl-L-amino-acid hydrolase: mma_0511, amaB2 (mma_0662).

The pathway described above: beta-Alanine metabolism - Janthinobacterium sp. Marseille
KEGG pathway mms00410
Class: Metabolism > Metabolism of other amino acids
